Purine catabolism in an organism or community that the file does not name
Subsystem of Mycoplasmoidaceae_MAG_04_testmultiplegenomes (TheMEMOLab/SalmonMicrobialGenomeAtlas_SMGA), a genome-scale metabolic model of an organism or community that the file does not name. It holds 5 reactions and 3 genes.

reaction | equation | compartment | EC | gene rule | PMID
PUNP2: Purine-Nucleoside Phosphorylase (Deoxyadenosine) | 2-deoxyadenosine + phosphate <=> 2-Deoxy-D-ribose 1-phosphate + Adenine | cytosol | 2.4.2.1 | Mycoplasmoidaceae_MAG_04__testmultiplegenomes.RAST.CDS.282 or Mycoplasmoidaceae_MAG_04__testmultiplegenomes.RAST.CDS.281 or Mycoplasmoidaceae_MAG_04__testmultiplegenomes.RAST.CDS.283 | -
PUNP4: Purine-Nucleoside Phosphorylase (Deoxyguanosine) | Deoxyguanosine + phosphate <=> 2-Deoxy-D-ribose 1-phosphate + Guanine | cytosol | 2.4.2.1, 2.4.2.4 | Mycoplasmoidaceae_MAG_04__testmultiplegenomes.RAST.CDS.282 or Mycoplasmoidaceae_MAG_04__testmultiplegenomes.RAST.CDS.281 or Mycoplasmoidaceae_MAG_04__testmultiplegenomes.RAST.CDS.283 | -
PUNP6: Purine-Nucleoside Phosphorylase (Deoxyinosine) | Deoxyinosine + phosphate <=> 2-Deoxy-D-ribose 1-phosphate + Hypoxanthine | cytosol | 2.4.2.1, 2.4.2.4 | Mycoplasmoidaceae_MAG_04__testmultiplegenomes.RAST.CDS.282 or Mycoplasmoidaceae_MAG_04__testmultiplegenomes.RAST.CDS.281 or Mycoplasmoidaceae_MAG_04__testmultiplegenomes.RAST.CDS.283 | -
PUNP5: Purine-Nucleoside Phosphorylase (Inosine) | Inosine + phosphate <=> Hypoxanthine + alpha-D-Ribose 1-phosphate | cytosol | 2.4.2.1, 2.4.2.15 | Mycoplasmoidaceae_MAG_04__testmultiplegenomes.RAST.CDS.282 or Mycoplasmoidaceae_MAG_04__testmultiplegenomes.RAST.CDS.283 or Mycoplasmoidaceae_MAG_04__testmultiplegenomes.RAST.CDS.281 | -
PUNP3: Purine-Nucleoside Phosphorylase (Guanosine) | Guanosine + phosphate <=> Guanine + alpha-D-Ribose 1-phosphate | cytosol | 2.4.2.1, 2.4.2.15 | Mycoplasmoidaceae_MAG_04__testmultiplegenomes.RAST.CDS.281 or Mycoplasmoidaceae_MAG_04__testmultiplegenomes.RAST.CDS.283 or Mycoplasmoidaceae_MAG_04__testmultiplegenomes.RAST.CDS.282 | -